One subsystem of GCA_014131695.1 (dienerlab/2026_strain_course), a genome-scale metabolic model of an organism or community that the file does not name: 77 reactions and 16 genes.

1. ATP:D-glucose 6-phosphotransferase, EC 2.7.1.1, 2.7.1.2
   D-Glucose + ATP => H+ + ADP + D-glucose-6-phosphate  (cytosol)

2. D-glucose-6-phosphate aldose-ketose-isomerase, EC 5.3.1.9
   D-glucose-6-phosphate <=> D-fructose-6-phosphate  (cytosol)
   Genes: CP036346_1_1303

3. ATP:D-fructose-6-phosphate 1-phosphotransferase, EC 2.7.1.11
   ATP + D-fructose-6-phosphate => H+ + ADP + D-fructose-1,6-bisphosphate  (cytosol)
   Genes: CP036346_1_1370 or CP036346_1_2901 or CP036346_1_910 or CP036346_1_990

4. D-fructose-1,6-bisphosphate D-glyceraldehyde-3-phosphate-lyase (glycerone-phosphate-forming), EC 4.1.2.13
   D-fructose-1,6-bisphosphate <=> Glycerone-phosphate + Glyceraldehyde3-phosphate  (cytosol)
   Genes: CP036346_1_339 or CP036346_1_892

5. D-glyceraldehyde-3-phosphate aldose-ketose-isomerase, EC 5.3.1.1
   Glyceraldehyde3-phosphate <=> Glycerone-phosphate  (cytosol)
   Genes: CP036346_1_2758

6. Sedoheptulose 1,7-bisphosphate D-glyceraldehyde-3-phosphate-lyase, EC 4.1.2.13
   Sedoheptulose 1,7-bisphosphate <=> Glycerone-phosphate + D-Erythrose4-phosphate  (cytosol)
   Genes: CP036346_1_339 or CP036346_1_892

7. D-Fructose 1-phosphate D-glyceraldehyde-3-phosphate-lyase, EC 4.1.2.13
   D-fructose-1-phosphate <=> Glycerone-phosphate + D-Glyceraldehyde  (cytosol)
   Genes: CP036346_1_339 or CP036346_1_892

8. beta-D-fructose-1,6-bisphosphate D-glyceraldehyde-3-phosphate-lyase (glycerone-phosphate-forming), EC 4.1.2.13
   1,6-di-O-phosphonato-beta-D-fructofuranose <=> Glycerone-phosphate + Glyceraldehyde3-phosphate  (cytosol)
   Genes: CP036346_1_339 or CP036346_1_892

9. D-Glyceraldehyde-3-phosphate:NAD+ oxidoreductase(phosphorylating), EC 1.2.1.12
   Phosphate + NAD + Glyceraldehyde3-phosphate <=> H+ + NADH + 1,3-Bisphospho-D-glycerate  (cytosol)
   Genes: CP036346_1_478

10. ATP:3-phospho-D-glycerate 1-phosphotransferase, EC 2.7.2.3
   ATP + 3-Phosphoglycerate <=> ADP + 1,3-Bisphospho-D-glycerate  (cytosol)
   Genes: CP036346_1_2759

11. 3-phospho-D-glycerate 1,2-phosphomutase, EC 5.4.2.11
   H+ + 1,3-Bisphospho-D-glycerate => DPG  (cytosol)
   Genes: CP036346_1_1157

12. 2,3-bisphospho-D-glycerate 2-phosphohydrolase, EC 5.4.2.11
   H2O + DPG => Phosphate + 2 H+ + 3-Phosphoglycerate  (cytosol)
   Genes: CP036346_1_1157

13. 2-Phospho-D-glycerate 2,3-phosphomutase, EC 5.4.2.12
   2-Phospho-D-glycerate <=> 3-Phosphoglycerate  (cytosol)
   Genes: CP036346_1_1157 or CP036346_1_906

14. CTP:D-fructose-6-phosphate 1-phosphotransferase, EC 2.7.1.11
   CTP + D-fructose-6-phosphate => H+ + CDP + D-fructose-1,6-bisphosphate  (cytosol)
   Genes: CP036346_1_1370 or CP036346_1_2901 or CP036346_1_910 or CP036346_1_990

15. CTP:pyruvate 2-O-phosphotransferase, EC 2.7.1.40
   H+ + Phosphoenolpyruvate + CDP => Pyruvate + CTP  (cytosol)
   Genes: CP036346_1_1028 or CP036346_1_991

16. CTP:Sedoheptulose 7-phosphate 1-phosphotransferase, EC 2.7.1.11
   CTP + Sedoheptulose7-phosphate => H+ + CDP + Sedoheptulose 1,7-bisphosphate  (cytosol)
   Genes: CP036346_1_1370 or CP036346_1_2901 or CP036346_1_910 or CP036346_1_990

17. CTP:D-Tagatose 6-phosphate 1-phosphotransferase, EC 2.7.1.11
   CTP + D-Tagatose 6-phosphate => H+ + CDP + D-Tagatose 1,6-biphosphate  (cytosol)
   Genes: CP036346_1_1370 or CP036346_1_2901 or CP036346_1_910 or CP036346_1_990

18. CTP:D-fructose-6-phosphate 1-phosphotransferase, EC 2.7.1.11
   CTP + 6-O-phosphonato-beta-D-fructofuranose => H+ + CDP + 1,6-di-O-phosphonato-beta-D-fructofuranose  (cytosol)
   Genes: CP036346_1_1370 or CP036346_1_2901 or CP036346_1_910 or CP036346_1_990

19. UTP:D-fructose-6-phosphate 1-phosphotransferase, EC 2.7.1.11
   UTP + D-fructose-6-phosphate => H+ + UDP + D-fructose-1,6-bisphosphate  (cytosol)
   Genes: CP036346_1_1370 or CP036346_1_2901 or CP036346_1_910 or CP036346_1_990

20. ITP:D-fructose-6-phosphate 1-phosphotransferase, EC 2.7.1.11
   ITP + D-fructose-6-phosphate => H+ + IDP + D-fructose-1,6-bisphosphate  (cytosol)
   Genes: CP036346_1_1370 or CP036346_1_2901 or CP036346_1_910 or CP036346_1_990

21. ITP:pyruvate 2-O-phosphotransferase, EC 2.7.1.40
   H+ + Phosphoenolpyruvate + IDP => Pyruvate + ITP  (cytosol)
   Genes: CP036346_1_1028 or CP036346_1_991

22. ITP:D-glucose 6-phosphotransferase, EC 2.7.1.1, 2.7.1.2
   D-Glucose + ITP => H+ + D-glucose-6-phosphate + IDP  (cytosol)

23. alpha-D-Glucose 6-phosphate ketol-isomerase, EC 5.3.1.9
   D-glucose-6-phosphate <=> beta-D-Glucose 6-phosphate  (cytosol)
   Genes: CP036346_1_1303

24. beta-D-Glucose 6-phosphate ketol-isomerase, EC 5.3.1.9
   beta-D-Glucose 6-phosphate <=> D-fructose-6-phosphate  (cytosol)
   Genes: CP036346_1_1303

25. ITP:D-fructose 6-phosphotransferase, EC 2.7.1.1, 2.7.1.2
   ITP + D-Fructose => H+ + IDP + D-fructose-6-phosphate  (cytosol)

26. ITP:D-mannose 6-phosphotransferase, EC 2.7.1.1, 2.7.1.2
   ITP + D-Mannose => H+ + IDP + D-mannose-6-phosphate  (cytosol)

27. ITP:Sedoheptulose 7-phosphate 1-phosphotransferase, EC 2.7.1.11
   ITP + Sedoheptulose7-phosphate => H+ + IDP + Sedoheptulose 1,7-bisphosphate  (cytosol)
   Genes: CP036346_1_1370 or CP036346_1_2901 or CP036346_1_910 or CP036346_1_990

28. ITP:D-glucosamine 6-phosphotransferase, EC 2.7.1.1, 2.7.1.2
   ITP + GLUM => H+ + IDP + D-Glucosamine phosphate  (cytosol)

29. ITP:D-hexose 6-phosphotransferase, EC 2.7.1.1, 2.7.1.2
   ITP + D-Hexose => IDP + D-Hexose 6-phosphate  (cytosol)

30. ITP:D-hexose 6-phosphotransferase, EC 2.7.1.1, 2.7.1.2
   ITP + Sorbitol => H+ + IDP + Sorbitol 6-phosphate  (cytosol)

31. ITP:D-Tagatose 6-phosphate 1-phosphotransferase, EC 2.7.1.11
   ITP + D-Tagatose 6-phosphate => H+ + IDP + D-Tagatose 1,6-biphosphate  (cytosol)
   Genes: CP036346_1_1370 or CP036346_1_2901 or CP036346_1_910 or CP036346_1_990

32. ITP:D-glucose 6-phosphotransferase, EC 2.7.1.1, 2.7.1.2
   ITP + ALPHA-D-GLUCOSE => H+ + IDP + 6-O-phosphonato-alpha-D-glucopyranose  (cytosol)

33. alpha-D-Glucose 6-phosphate ketol-isomerase, EC 5.3.1.9
   6-O-phosphonato-alpha-D-glucopyranose <=> 6-O-phosphonato-beta-D-fructofuranose  (cytosol)
   Genes: CP036346_1_1303

34. UTP:D-fructose-6-phosphate 1-phosphotransferase, EC 2.7.1.11
   UTP + 6-O-phosphonato-beta-D-fructofuranose => H+ + UDP + 1,6-di-O-phosphonato-beta-D-fructofuranose  (cytosol)
   Genes: CP036346_1_1370 or CP036346_1_2901 or CP036346_1_910 or CP036346_1_990

35. ITP:D-fructose-6-phosphate 1-phosphotransferase, EC 2.7.1.11
   ITP + 6-O-phosphonato-beta-D-fructofuranose => H+ + IDP + 1,6-di-O-phosphonato-beta-D-fructofuranose  (cytosol)
   Genes: CP036346_1_1370 or CP036346_1_2901 or CP036346_1_910 or CP036346_1_990

36. ATP:D-fructose-6-phosphate 1-phosphotransferase, EC 2.7.1.11
   ATP + 6-O-phosphonato-beta-D-fructofuranose => H+ + ADP + 1,6-di-O-phosphonato-beta-D-fructofuranose  (cytosol)
   Genes: CP036346_1_1370 or CP036346_1_2901 or CP036346_1_910 or CP036346_1_990

37. ITP:D-glucose 6-phosphotransferase, EC 2.7.1.1, 2.7.1.2
   beta-D-Glucose + ITP => H+ + IDP + beta-D-Glucose 6-phosphate  (cytosol)

38. ITP:D-fructose 6-phosphotransferase, EC 2.7.1.1, 2.7.1.2
   ITP + D-Fructose => H+ + IDP + 6-O-phosphonato-beta-D-fructofuranose  (cytosol)

39. ITP:D-mannose 6-phosphotransferase, EC 2.7.1.1, 2.7.1.2
   ITP + ALPHA-D-MANNOSE => H+ + IDP + D-mannose-6-phosphate  (cytosol)

40. ITP:D-mannose 6-phosphotransferase, EC 2.7.1.1, 2.7.1.2
   ITP + beta-D-Mannose => H+ + IDP + D-mannose-6-phosphate  (cytosol)

41. ITP:D-glucosamine 6-phosphotransferase, EC 2.7.1.1, 2.7.1.2
   ITP + beta-D-Glucosamine => H+ + IDP + D-Glucosamine phosphate  (cytosol)

42. 2-phospho-D-glycerate hydro-lyase (phosphoenolpyruvate-forming), EC 4.2.1.11
   2-Phospho-D-glycerate <=> H2O + Phosphoenolpyruvate  (cytosol)
   Genes: CP036346_1_1397 or CP036346_1_1679

43. ATP:pyruvate 2-O-phosphotransferase, EC 2.7.1.40
   H+ + ADP + Phosphoenolpyruvate => Pyruvate + ATP  (cytosol)
   Genes: CP036346_1_1028 or CP036346_1_991

44. GTP:pyruvate 2-O-phosphotransferase, EC 2.7.1.40
   H+ + Phosphoenolpyruvate + GDP => Pyruvate + GTP  (cytosol)
   Genes: CP036346_1_1028 or CP036346_1_991

45. UTP:pyruvate 2-O-phosphotransferase, EC 2.7.1.40
   H+ + UDP + Phosphoenolpyruvate => Pyruvate + UTP  (cytosol)
   Genes: CP036346_1_1028 or CP036346_1_991

46. UTP:Sedoheptulose 7-phosphate 1-phosphotransferase, EC 2.7.1.11
   UTP + Sedoheptulose7-phosphate => H+ + UDP + Sedoheptulose 1,7-bisphosphate  (cytosol)
   Genes: CP036346_1_1370 or CP036346_1_2901 or CP036346_1_910 or CP036346_1_990

47. UTP:D-Tagatose 6-phosphate 1-phosphotransferase, EC 2.7.1.11
   UTP + D-Tagatose 6-phosphate => H+ + UDP + D-Tagatose 1,6-biphosphate  (cytosol)
   Genes: CP036346_1_1370 or CP036346_1_2901 or CP036346_1_910 or CP036346_1_990

48. dATP:pyruvate 2-O-phosphotransferase, EC 2.7.1.40
   H+ + Phosphoenolpyruvate + dADP => Pyruvate + dATP  (cytosol)
   Genes: CP036346_1_1028 or CP036346_1_991

49. dATP:D-glucose 6-phosphotransferase, EC 2.7.1.1, 2.7.1.2
   D-Glucose + dATP => H+ + D-glucose-6-phosphate + dADP  (cytosol)

50. dATP:D-fructose 6-phosphotransferase, EC 2.7.1.1, 2.7.1.2
   D-Fructose + dATP => H+ + D-fructose-6-phosphate + dADP  (cytosol)

51. dATP:D-mannose 6-phosphotransferase, EC 2.7.1.1, 2.7.1.2
   dATP + D-Mannose => H+ + D-mannose-6-phosphate + dADP  (cytosol)

52. dATP:D-glucosamine 6-phosphotransferase, EC 2.7.1.1, 2.7.1.2
   dATP + GLUM => H+ + D-Glucosamine phosphate + dADP  (cytosol)

53. dATP:D-hexose 6-phosphotransferase, EC 2.7.1.1, 2.7.1.2
   dATP + D-Hexose => dADP + D-Hexose 6-phosphate  (cytosol)

54. dATP:D-hexose 6-phosphotransferase, EC 2.7.1.1, 2.7.1.2
   dATP + Sorbitol => H+ + dADP + Sorbitol 6-phosphate  (cytosol)

55. dATP:D-glucose 6-phosphotransferase, EC 2.7.1.1, 2.7.1.2
   dATP + ALPHA-D-GLUCOSE => H+ + dADP + 6-O-phosphonato-alpha-D-glucopyranose  (cytosol)

56. dATP:D-glucose 6-phosphotransferase, EC 2.7.1.1, 2.7.1.2
   beta-D-Glucose + dATP => H+ + dADP + beta-D-Glucose 6-phosphate  (cytosol)

57. dATP:D-fructose 6-phosphotransferase, EC 2.7.1.1, 2.7.1.2
   D-Fructose + dATP => H+ + dADP + 6-O-phosphonato-beta-D-fructofuranose  (cytosol)

58. dATP:D-mannose 6-phosphotransferase, EC 2.7.1.1, 2.7.1.2
   dATP + ALPHA-D-MANNOSE => H+ + D-mannose-6-phosphate + dADP  (cytosol)

59. dATP:D-mannose 6-phosphotransferase, EC 2.7.1.1, 2.7.1.2
   dATP + beta-D-Mannose => H+ + D-mannose-6-phosphate + dADP  (cytosol)

60. dATP:D-glucosamine 6-phosphotransferase, EC 2.7.1.1, 2.7.1.2
   dATP + beta-D-Glucosamine => H+ + D-Glucosamine phosphate + dADP  (cytosol)

61. dGTP:pyruvate 2-O-phosphotransferase, EC 2.7.1.40
   H+ + Phosphoenolpyruvate + dGDP => Pyruvate + dGTP  (cytosol)
   Genes: CP036346_1_1028 or CP036346_1_991

62. NTP:pyruvate O2-phosphotransferase, EC 2.7.1.40
   H+ + Phosphoenolpyruvate + NDP => Pyruvate + NTP  (cytosol)
   Genes: CP036346_1_1028 or CP036346_1_991

63. ATP:D-fructose 6-phosphotransferase, EC 2.7.1.4
   ATP + D-Fructose => H+ + ADP + D-fructose-6-phosphate  (cytosol)

64. ATP:D-mannose 6-phosphotransferase, EC 2.7.1.1, 2.7.1.2
   ATP + D-Mannose => H+ + ADP + D-mannose-6-phosphate  (cytosol)

65. ATP:beta-D-glucose 6-phosphotransferase, EC 2.7.1.1, 2.7.1.2
   beta-D-Glucose + ATP => H+ + ADP + beta-D-Glucose 6-phosphate  (cytosol)

66. ATP:Sedoheptulose 7-phosphate 1-phosphotransferase, EC 2.7.1.11
   ATP + Sedoheptulose7-phosphate => H+ + ADP + Sedoheptulose 1,7-bisphosphate  (cytosol)
   Genes: CP036346_1_1370 or CP036346_1_2901 or CP036346_1_910 or CP036346_1_990

67. ATP:D-glucosamine 6-phosphotransferase, EC 2.7.1.1, 2.7.1.2
   ATP + GLUM => H+ + ADP + D-Glucosamine phosphate  (cytosol)

68. ATP:D-hexose 6-phosphotransferase, EC 2.7.1.1, 2.7.1.2
   ATP + D-Hexose => ADP + D-Hexose 6-phosphate  (cytosol)

69. ATP:D-hexose 6-phosphotransferase, EC 2.7.1.1, 2.7.1.2
   ATP + Sorbitol => H+ + ADP + Sorbitol 6-phosphate  (cytosol)

70. ATP:D-tagatose-6-phosphate 1-phosphotransferase, EC 2.7.1.11
   ATP + D-Tagatose 6-phosphate => H+ + ADP + D-Tagatose 1,6-biphosphate  (cytosol)
   Genes: CP036346_1_1370 or CP036346_1_2901 or CP036346_1_910 or CP036346_1_990

71. 3-Phospho-D-erythronate hydro-lyase, EC 4.2.1.11
   3-Phospho-D-erythronate <=> H2O + Phosphoenol-4-deoxy-3-tetrulosonate  (cytosol)
   Genes: CP036346_1_1397 or CP036346_1_1679

72. ATP:D-fructose 6-phosphotransferase, EC 2.7.1.4
   ATP + D-Fructose => H+ + ADP + 6-O-phosphonato-beta-D-fructofuranose  (cytosol)

73. ATP:D-mannose 6-phosphotransferase, EC 2.7.1.1, 2.7.1.2
   ATP + ALPHA-D-MANNOSE => H+ + ADP + D-mannose-6-phosphate  (cytosol)

74. ATP:D-mannose 6-phosphotransferase, EC 2.7.1.1, 2.7.1.2
   ATP + beta-D-Mannose => H+ + ADP + D-mannose-6-phosphate  (cytosol)

75. ATP:alpha-D-glucose 6-phosphotransferase, EC 2.7.1.1, 2.7.1.2
   ATP + ALPHA-D-GLUCOSE => H+ + ADP + 6-O-phosphonato-alpha-D-glucopyranose  (cytosol)

76. ATP:D-glucosamine 6-phosphotransferase, EC 2.7.1.1, 2.7.1.2
   ATP + beta-D-Glucosamine => H+ + ADP + D-Glucosamine phosphate  (cytosol)

77. ATP:D-fructose 6-phosphotransferase, EC 2.7.1.4
   ATP + FRUCTOSE => H+ + ADP + 6-O-phosphonato-beta-D-fructofuranose  (cytosol)

Genes: CP036346_1_1028, CP036346_1_991, CP036346_1_1397, CP036346_1_1679, CP036346_1_1370, CP036346_1_2901, CP036346_1_910, CP036346_1_990, CP036346_1_1303, CP036346_1_2758, CP036346_1_478, CP036346_1_339, CP036346_1_892, CP036346_1_2759, CP036346_1_1157, CP036346_1_906

Subsystem: glycolysis III (from glucose)